Pentose and glucuronate interconversions in Pediococcus acidilactici 7_4
Subsystem of MegaModel for ASV00260 from 3 GCFs (ModelSEED/ProjectNotebooks), a genome-scale metabolic model of Pediococcus acidilactici 7_4. It holds 3 reactions and 8 genes.
The model file names no subsystems; reactions are grouped by the subsystem or pathway that their identifiers have in BiGG, VMH, KEGG or MetaCyc, so a group may be only a fragment of its pathway.

- L-arabinitol + NADP+ ⇌ L-arabinose + H+ + NADPH in the cytosol. L-arabinitol:NADP oxidoreductase (EC 1.1.1.21), encoded by 563194.3.peg.1004 or 563194.3.peg.1192 or 563194.3.peg.1807 or 563194.3.peg.24 or 563194.3.peg.287.
- L-Ribulose 5-phosphate ⇌ L-Xylulose 5-phosphate in the cytosol. L-ribulose-5-phosphate 3-epimerase, encoded by 563194.3.585_38.peg.
- L-xylulose + ATP ⇌ L-Xylulose 1-phosphate + ADP + H+ in the cytosol. Rhamnulokinase (EC 2.7.1.5), encoded by 563194.3.peg.744 or 563194.3.peg.760.

Genes: 563194.3.peg.1004, 563194.3.peg.1192, 563194.3.peg.1807, 563194.3.peg.24, 563194.3.peg.287, 563194.3.585_38.peg, 563194.3.peg.744, 563194.3.peg.760